AGORA2 Enterococcus faecalis B1623: ROS detoxification
Organism: Enterococcus faecalis B1623
3 reactions and 3 genes.

1. Superoxide Dismutase (SPODM), EC 1.15.1.1
   2 proton + 2 superoxide -> Hydrogen peroxide + O2  (cytosol)
   Genes: S9C_RS08480
   KEGG R00275; MetaNetX MNXR104498

2. hydrogen peroxide reductase (thioredoxin) (THIORDXi), EC 1.11.1.7
   Hydrogen peroxide + Reduced thioredoxin -> 2 Water + Oxidized thioredoxin  (cytosol)
   Genes: S9C_RS13120
   MetaNetX MNXR84323

3. Hydrogen-Peroxide:Hydrogen-Peroxide Oxidoreductase Ec:1.11.1.6 (r0010)
   2 Hydrogen peroxide -> 2 Water + O2  (cytosol)
   Genes: S9C_RS14035
   MetaNetX MNXR1045

Genes: S9C_RS08480, S9C_RS13120, S9C_RS14035